Nicotinate and nicotinamide metabolism in Clostridioides difficile 630
Subsystem of Clostridium difficile 630 (csbl/Jenior_CdifficileGENRE_2021), a genome-scale metabolic model of Clostridioides difficile 630. It holds 4 reactions and 5 genes.
The model file names no subsystems; reactions are grouped by the subsystem or pathway that their identifiers have in BiGG, VMH, KEGG or MetaCyc, so a group may be only a fragment of its pathway.

1. N-Ribosylnicotinamide:orthophosphate ribosyltransferase, EC 2.4.2.1
   Phosphate + N-Ribosylnicotinamide ⇌ H+ + Nicotinamide + Ribose 1-phosphate  (cytosol)
   Genes: 272563.8.peg.1283 or 272563.8.peg.1283

2. ATP:N-ribosylnicotinamide 5'-phosphotransferase, EC 2.7.1.22
   ATP + N-Ribosylnicotinamide → ADP + H+ + Nicotinamide ribonucleotide  (cytosol)
   Genes: 272563.8.peg.1382

3. ATP:nicotinamide-nucleotide adenylyltransferase, EC 2.7.7.1, 2.7.7.18
   ATP + Nicotinamide ribonucleotide → NAD + PPi  (cytosol)
   Genes: 272563.8.peg.2906 or 272563.8.peg.2647

4. ATP:NAD+ 2'-phosphotransferase, EC 2.7.1.23
   ATP + NAD → NADP + ADP + H+  (cytosol)
   Genes: 272563.8.peg.1101